Butanoate metabolism in Escherichia coli KTE199
Subsystem of AGORA2 Escherichia coli KTE199, a genome-scale metabolic model of Escherichia coli KTE199, version 2.01. It holds 9 reactions and 10 genes.

- (S)-3-hydroxybutanoyl-CoA(4-) <-> (R)-3-hydroxybutanoyl-CoA(4-) in the cytosol. (S)-3-Hydroxybutanoyl-coa[c] 3-epimerase (EC 5.1.2.3), encoded by (A159_RS15185 or A159_RS06740) or (A159_RS15185 or A159_RS06740).
- Acetoacetyl-CoA + Acetate <-> Acetoacetate + Acetyl-CoA in the cytosol. Acetyl-CoA:acetoacetyl-CoA transferase, reversible (EC 2.8.3.8), encoded by (A159_RS15765 or A159_RS22420) and (A159_RS15770 or A159_RS22420).
- (R)-3-hydroxybutyrate + NAD+ <-> Acetoacetate + H+ + NADH in the cytosol. (R)-3-Hydroxybutanoate:NAD+ oxidoreductase (EC 1.1.1.30), encoded by A159_RS13240.
- Acetate + Butanoyl-CoA <-> Acetyl-CoA + Butyrate in the cytosol. Acetyl-CoA:butyrate-CoA transferase, reversible (EC 2.8.3.8), encoded by (A159_RS15770 or A159_RS22420) and (A159_RS22420 or A159_RS15765).
- FAD + glutaryl-CoA(5-) + H+ -> crotonoyl-CoA(4-) + CO2 + FADH2 in the cytosol. glutaryl-CoA dehydrogenase (EC 1.3.8.6), no gene assigned.
- crotonoyl-CoA(4-) + H+ + NADH <-> Butanoyl-CoA + NAD+ in the cytosol. acyl-CoA dehydrogenase (butanoyl-CoA) (EC 1.3.8.1), encoded by A159_RS02500.
- D-Malate + NAD+ -> CO2 + NADH + Pyruvate in the cytosol. malate decarboxylating oxidoreductase (decarboxylating) (EC 1.1.1.83), encoded by A159_RS21630 and A159_RS21630.
- H2O + NAD+ + Succinic semialdehyde <-> 2 H+ + NADH + Succinate in the cytosol. succinate-semialdehyde dehydrogenase (NAD), reversible (EC 1.2.1.16, 1.2.1.24), encoded by A159_RS23130.
- H2O + NADP+ + Succinic semialdehyde <-> 2 H+ + NADPH + Succinate in the cytosol. succinate-semialdehyde dehydrogenase (NADP), reversible (EC 1.2.1.16), encoded by A159_RS13630.

Genes: A159_RS15185, A159_RS06740, A159_RS15765, A159_RS22420, A159_RS15770, A159_RS02500, A159_RS13240, A159_RS21630, A159_RS23130, A159_RS13630